Nucleotide metabolism - Pasteurella aerogenes
KEGG pathway paet01232
Organism: Pasteurella aerogenes (Prokaryotes > Bacteria > other Gammaproteobacteria > unclassified Pasteurellaceae)
The steps and any description are KEGG's general ones. This genome's genes are matched to them by orthology.
Class: Pathway map

## Deoxyribonucleotide biosynthesis, ADP/GDP/CDP/UDP => dATP/dGTP/dCTP/dUTP (module M00053, complete in this genome)
1) ADP => dADP. dADP + Thioredoxin disulfide + H2O <=> Thioredoxin + ADP (R02017, EC 1.17.4.1). Catalysed by ribonucleoside-diphosphate reductase alpha chain: nrdA (NCTC13378_00911); ribonucleoside-diphosphate reductase beta chain: nrdB (NCTC13378_01016).
2) dADP <=> dATP. ATP + dADP <=> ADP + dATP (R01137, EC 2.7.4.6). Catalysed by nucleoside-diphosphate kinase: ndk (NCTC13378_01378).
3) New starting compound: GDP => dGDP. dGDP + Thioredoxin disulfide + H2O <=> GDP + Thioredoxin (R02019, EC 1.17.4.1). Catalysed by ribonucleoside-diphosphate reductase alpha chain: nrdA; ribonucleoside-diphosphate reductase beta chain: nrdB.
4) dGDP <=> dGTP. ATP + dGDP <=> ADP + dGTP (R01857, EC 2.7.4.6). Catalysed by nucleoside-diphosphate kinase: ndk.
5) New starting compound: CDP => dCDP. dCDP + Thioredoxin disulfide + H2O <=> Thioredoxin + CDP (R02024, EC 1.17.4.1). Catalysed by ribonucleoside-diphosphate reductase alpha chain: nrdA; ribonucleoside-diphosphate reductase beta chain: nrdB.
6) dCDP <=> dCTP. ATP + dCDP <=> ADP + dCTP (R02326, EC 2.7.4.6). Catalysed by nucleoside-diphosphate kinase: ndk.
7) New starting compound: UDP <=> dUDP. dUDP + Thioredoxin disulfide + H2O <=> Thioredoxin + UDP (R02018, EC 1.17.4.1). Catalysed by ribonucleoside-diphosphate reductase alpha chain: nrdA; ribonucleoside-diphosphate reductase beta chain: nrdB.
8) dUDP <=> dUTP. ATP + dUDP <=> ADP + dUTP (R02331, EC 2.7.4.6). Catalysed by nucleoside-diphosphate kinase: ndk.

## Pyrimidine deoxyribonucleotide biosynthesis, UDP => dTTP (module M00938, complete in this genome)
1) UDP <=> dUDP. Reaction R02018 (nrdA, nrdB), as in step 7 of module M00053.
2) dUDP <=> dUTP. Reaction R02331 (ndk), as in step 8 of module M00053.
3) dUTP => dUMP. dUTP + H2O <=> dUMP + Diphosphate (R02100, EC 3.6.1.23). Catalysed by dUTP diphosphatase: dut (NCTC13378_01655).
4) dUMP => dTMP. dUMP + 5,10-Methylenetetrahydrofolate <=> Dihydrofolate + dTMP (R02101, EC 2.1.1.45). Catalysed by thymidylate synthase: thyA (NCTC13378_01799).
5) dTMP => dTDP. ATP + dTMP <=> ADP + dTDP (R02094, EC 2.7.4.9). Catalysed by dTMP kinase: tmk (NCTC13378_01728).
6) dTDP <=> dTTP. ATP + dTDP <=> ADP + dTTP (R02093, EC 2.7.4.6). Catalysed by nucleoside-diphosphate kinase: ndk.

## Guanine ribonucleotide biosynthesis, IMP => GDP,GTP (module M00050, complete in this genome)
1) IMP => Xanthosine 5'-phosphate. IMP + NAD+ + H2O <=> Xanthosine 5'-phosphate + NADH + H+ (R01130, EC 1.1.1.205). Catalysed by IMP dehydrogenase: guaB (NCTC13378_00885).
2) Xanthosine 5'-phosphate => GMP. ATP + Xanthosine 5'-phosphate + Ammonia <=> AMP + Diphosphate + GMP (R01230, EC 6.3.5.2). Catalysed by GMP synthase (glutamine-hydrolysing): guaA (NCTC13378_00880). Alternatively: ATP + Xanthosine 5'-phosphate + L-Glutamine + H2O <=> AMP + Diphosphate + GMP + L-Glutamate (R01231, EC 6.3.5.2). Catalysed by GMP synthase (glutamine-hydrolysing): guaA.
3) GMP <=> GDP. ATP + GMP <=> ADP + GDP (R00332, EC 2.7.4.8). Catalysed by guanylate kinase: gmk (NCTC13378_00164).
4) GDP <=> GTP. ATP + GDP <=> ADP + GTP (R00330, EC 2.7.4.6). Catalysed by nucleoside-diphosphate kinase: ndk.

## Pyrimidine ribonucleotide biosynthesis, UMP => UDP/UTP,CDP/CTP (module M00052, complete in this genome)
1) UMP <=> UDP. ATP + UMP <=> ADP + UDP (R00158, EC 2.7.4.22). Catalysed by uridylate kinase: pyrH (NCTC13378_00336).
2) UDP <=> UTP. ATP + UDP <=> ADP + UTP (R00156, EC 2.7.4.6). Catalysed by nucleoside-diphosphate kinase: ndk.
3) UTP => CTP. ATP + UTP + Ammonia <=> ADP + Orthophosphate + CTP (R00571, EC 6.3.4.2). Catalysed by CTP synthase: pyrG (NCTC13378_01941). Alternatively: ATP + UTP + L-Glutamine + H2O <=> ADP + Orthophosphate + CTP + L-Glutamate (R00573, EC 6.3.4.2). Catalysed by CTP synthase: pyrG.
4) CTP <=> CDP. ATP + CDP <=> ADP + CTP (R00570, EC 2.7.4.6). Catalysed by nucleoside-diphosphate kinase: ndk.

## Adenine ribonucleotide biosynthesis, IMP => ADP,ATP (module M00049, complete in this genome)
1) IMP => N6-(1,2-Dicarboxyethyl)-AMP. GTP + IMP + L-Aspartate <=> GDP + Orthophosphate + N6-(1,2-Dicarboxyethyl)-AMP (R01135, EC 6.3.4.4). Catalysed by adenylosuccinate synthase: purA (NCTC13378_01556).
2) N6-(1,2-Dicarboxyethyl)-AMP => AMP. N6-(1,2-Dicarboxyethyl)-AMP <=> Fumarate + AMP (R01083, EC 4.3.2.2). Catalysed by adenylosuccinate lyase: purB (NCTC13378_02099).
3) AMP <=> ADP. ATP + AMP <=> 2 ADP (R00127, EC 2.7.4.3). Catalysed by adenylate kinase: adk (NCTC13378_01302).
4) ADP <=> ATP. ATP + NDP <=> ADP + Nucleoside triphosphate (R00331, EC 2.7.4.6). Catalysed by nucleoside-diphosphate kinase: ndk.

## Adenine ribonucleotide degradation, AMP => Urate (module M00958, partly present)
1) AMP => IMP. Reaction R00181. No gene is listed for this step.
2) IMP => Inosine. IMP + H2O <=> Inosine + Orthophosphate (R01126, EC 3.1.3.5, 3.1.3.-). Catalysed by 5'/3'-nucleotidase: surE (NCTC13378_01734); GMP/IMP 5'-nucleotidase: yrfG (NCTC13378_02104).
3) From the substrate of step 1: AMP => Adenosine. AMP + H2O <=> Adenosine + Orthophosphate (R00183, EC 3.1.3.5). Catalysed by 5'/3'-nucleotidase: surE.
4) Adenosine => Inosine. Adenosine + H2O <=> Inosine + Ammonia (R01560, EC 3.5.4.4). Catalysed by purine-nucleoside/S-methyl-5'-thioadenosine phosphorylase / adenosine deaminase: yfiH (NCTC13378_01870).
5) Inosine <=> Hypoxanthine. Inosine + Orthophosphate <=> Hypoxanthine + alpha-D-Ribose 1-phosphate (R01863, EC 2.4.2.1). Catalysed by purine-nucleoside phosphorylase: deoD (NCTC13378_00110); purine-nucleoside/S-methyl-5'-thioadenosine phosphorylase / adenosine deaminase: yfiH.
6) Hypoxanthine => Xanthine. Reaction R01768 or R01769. No gene is listed for this step.
7) Xanthine => Urate. Reaction R02103 or R02107. No gene is listed for this step.

## Guanine ribonucleotide degradation, GMP => Urate (module M00959, partly present)
1) GMP => Guanosine. GMP + H2O <=> Guanosine + Orthophosphate (R01227, EC 3.1.3.5, 3.1.3.-). Catalysed by 5'/3'-nucleotidase: surE; GMP/IMP 5'-nucleotidase: yrfG.
2) Guanosine <=> Guanine. Guanosine + Orthophosphate <=> Guanine + alpha-D-Ribose 1-phosphate (R02147, EC 2.4.2.1). Catalysed by purine-nucleoside phosphorylase: deoD; purine-nucleoside/S-methyl-5'-thioadenosine phosphorylase / adenosine deaminase: yfiH.
3) Guanine => Xanthine. Reaction R01676. No gene is listed for this step.
4) Xanthine => Urate. Reaction R02103 or R02107. No gene is listed for this step.

## Further reactions
  AMP => Adenine. AMP + H2O <=> Adenine + D-Ribose 5-phosphate (R00182, EC 3.2.2.4). Catalysed by pyrimidine/purine-5'-nucleotide nucleosidase: ygdH (NCTC13378_01021).
  Adenine <=> AMP. AMP + Diphosphate <=> Adenine + 5-Phospho-alpha-D-ribose 1-diphosphate (R00190, EC 2.4.2.7). Catalysed by adenine phosphoribosyltransferase: apt (NCTC13378_00465).
  Hypoxanthine => IMP. IMP + Diphosphate <=> Hypoxanthine + 5-Phospho-alpha-D-ribose 1-diphosphate (R01132, EC 2.4.2.8). Catalysed by hypoxanthine phosphoribosyltransferase: hpt (NCTC13378_01367).
  dGTP => Deoxyguanosine. dGTP + H2O <=> Deoxyguanosine + Triphosphate (R01856, EC 3.1.5.1). Catalysed by dGTPase: dgt (NCTC13378_00896).
  dGMP => Deoxyguanosine. dGMP + H2O <=> Deoxyguanosine + Orthophosphate (R01968, EC 3.1.3.5, 3.1.3.89). Catalysed by 5'/3'-nucleotidase: surE; 5'-deoxynucleotidase: yfbR (NCTC13378_00526).
  Deoxyguanosine <=> Guanine. Deoxyguanosine + Orthophosphate <=> Guanine + 2-Deoxy-D-ribose 1-phosphate (R01969, EC 2.4.2.1). Catalysed by purine-nucleoside phosphorylase: deoD.
  Guanine => GMP. GMP + Diphosphate <=> Guanine + 5-Phospho-alpha-D-ribose 1-diphosphate (R01229, EC 2.4.2.22, 2.4.2.8). Catalysed by hypoxanthine phosphoribosyltransferase: hpt; xanthine phosphoribosyltransferase: gpt (NCTC13378_02109).
  dGMP <=> dGDP. ATP + dGMP <=> ADP + dGDP (R02090, EC 2.7.4.8). Catalysed by guanylate kinase: gmk.
  CMP => Cytosine. CMP + H2O <=> Cytosine + D-Ribose 5-phosphate (R00510, EC 3.2.2.10). Catalysed by pyrimidine/purine-5'-nucleotide nucleosidase: ygdH.
  Cytosine => Uracil. Cytosine + H2O <=> Uracil + Ammonia (R00974, EC 3.5.4.1). Catalysed by cytosine/creatinine deaminase: codA (NCTC13378_00677).
  Uracil => UMP. UMP + Diphosphate <=> Uracil + 5-Phospho-alpha-D-ribose 1-diphosphate (R00966, EC 2.4.2.9). Catalysed by uracil phosphoribosyltransferase: upp (NCTC13378_01206); pyrimidine operon attenuation protein / uracil phosphoribosyltransferase: pyrR (NCTC13378_00135).
  UMP => Uridine. UMP + H2O <=> Uridine + Orthophosphate (R00963, EC 3.1.3.5). Catalysed by 5'/3'-nucleotidase: surE.
  Uridine => UMP. ATP + Uridine <=> ADP + UMP (R00964, EC 2.7.1.48). Catalysed by uridine kinase: udk (NCTC13378_00279).
  UMP => Uracil. UMP + H2O <=> Uracil + D-Ribose 5-phosphate (R12955, EC 3.2.2.10). Catalysed by pyrimidine/purine-5'-nucleotide nucleosidase: ygdH.
  Uridine => UMP. GTP + Uridine <=> GDP + UMP (R00968, EC 2.7.1.48). Catalysed by uridine kinase: udk.
  Uridine <=> Uracil. Uridine + Orthophosphate <=> Uracil + alpha-D-Ribose 1-phosphate (R01876, EC 2.4.2.3). Catalysed by uridine phosphorylase: udp (NCTC13378_00091).
  CMP => Cytidine. CMP + H2O <=> Cytidine + Orthophosphate (R00511, EC 3.1.3.5). Catalysed by 5'/3'-nucleotidase: surE.
  Cytidine => CMP. ATP + Cytidine <=> ADP + CMP (R00513, EC 2.7.1.48). Catalysed by uridine kinase: udk.
  CMP <=> CDP. ATP + CMP <=> ADP + CDP (R00512, EC 2.7.4.25). Catalysed by CMP/dCMP kinase: cmk (NCTC13378_00475).
  Cytidine => CMP. GTP + Cytidine <=> GDP + CMP (R00517, EC 2.7.1.48). Catalysed by uridine kinase: udk.
  Cytidine => Uridine. Cytidine + H2O <=> Uridine + Ammonia (R01878, EC 3.5.4.5). Catalysed by cytidine deaminase: cdd (NCTC13378_00866).
  dUMP => dUDP. ATP + dUMP <=> ADP + dUDP (R02098, EC 2.7.4.9). Catalysed by dTMP kinase: tmk.
  dUMP => Deoxyuridine. dUMP + H2O <=> Deoxyuridine + Orthophosphate (R02102, EC 3.1.3.5, 3.1.3.89). Catalysed by 5'/3'-nucleotidase: surE; 5'-deoxynucleotidase: yfbR.
  Deoxyuridine => dUMP. ATP + Deoxyuridine <=> ADP + dUMP (R02099, EC 2.7.1.21). Catalysed by thymidine kinase: tdk (NCTC13378_02114).
  dCMP => Deoxycytidine. dCMP + H2O <=> Deoxycytidine + Orthophosphate (R01664, EC 3.1.3.5, 3.1.3.89). Catalysed by 5'/3'-nucleotidase: surE; 5'-deoxynucleotidase: yfbR.
  dCMP <=> dCDP. ATP + dCMP <=> ADP + dCDP (R01665, EC 2.7.4.25). Catalysed by CMP/dCMP kinase: cmk.
  Deoxycytidine => Deoxyuridine. Deoxycytidine + H2O <=> Deoxyuridine + Ammonia (R02485, EC 3.5.4.5). Catalysed by cytidine deaminase: cdd.
  dCTP => dUTP. dCTP + H2O <=> dUTP + Ammonia (R02325, EC 3.5.4.13). Catalysed by dCTP deaminase: dcd (NCTC13378_00280).
  dTMP => Thymidine. dTMP + H2O <=> Thymidine + Orthophosphate (R01569, EC 3.1.3.5, 3.1.3.89). Catalysed by 5'/3'-nucleotidase: surE; 5'-deoxynucleotidase: yfbR.
  Thymidine => dTMP. ATP + Thymidine <=> ADP + dTMP (R01567, EC 2.7.1.21). Catalysed by thymidine kinase: tdk.
  dTMP => Thymine. dTMP + H2O <=> Thymine + 2-Deoxy-D-ribose 1-phosphate (R12956, EC 3.2.2.10). Catalysed by pyrimidine/purine-5'-nucleotide nucleosidase: ygdH.
  dTTP => dTMP. dTTP + H2O <=> dTMP + Diphosphate (R11323, EC 3.6.1.9). Catalysed by nucleoside triphosphate diphosphatase: mazG (NCTC13378_02107).
  Adenosine <=> Adenine. Adenosine + Orthophosphate <=> Adenine + alpha-D-Ribose 1-phosphate (R01561, EC 2.4.2.1). Catalysed by purine-nucleoside phosphorylase: deoD; purine-nucleoside/S-methyl-5'-thioadenosine phosphorylase / adenosine deaminase: yfiH.
  Xanthine => Xanthosine 5'-phosphate. Xanthosine 5'-phosphate + Diphosphate <=> Xanthine + 5-Phospho-alpha-D-ribose 1-diphosphate (R02142, EC 2.4.2.22, 2.4.2.8). Catalysed by hypoxanthine phosphoribosyltransferase: hpt; xanthine phosphoribosyltransferase: gpt.
  Xanthosine 5'-phosphate => Xanthosine. Xanthosine 5'-phosphate + H2O <=> Xanthosine + Orthophosphate (R02719, EC 3.1.3.5). Catalysed by 5'/3'-nucleotidase: surE.
  Xanthosine <=> Xanthine. Xanthosine + Orthophosphate <=> Xanthine + alpha-D-Ribose 1-phosphate (R02297, EC 2.4.2.1). Catalysed by purine-nucleoside phosphorylase: deoD.
  ATP => AMP. ATP + H2O <=> AMP + Diphosphate (R00087, EC 3.6.1.9). Catalysed by nucleoside triphosphate diphosphatase: mazG.
  ATP => dATP. ATP + Formate <=> dATP + CO2 + H2O (R11634, EC 1.1.98.6). Catalysed by ribonucleoside-triphosphate reductase (formate): nrdD (NCTC13378_00322).
  GTP => GMP. GTP + H2O <=> GMP + Diphosphate (R00426, EC 3.6.1.9). Catalysed by nucleoside triphosphate diphosphatase: mazG.
  GTP => dGTP. GTP + Formate <=> dGTP + CO2 + H2O (R11633, EC 1.1.98.6). Catalysed by ribonucleoside-triphosphate reductase (formate): nrdD.
  UTP => UMP. UTP + H2O <=> UMP + Diphosphate (R00662, EC 3.6.1.9). Catalysed by nucleoside triphosphate diphosphatase: mazG.
  UTP => dUTP. UTP + Formate <=> dUTP + CO2 + H2O (R11635, EC 1.1.98.6). Catalysed by ribonucleoside-triphosphate reductase (formate): nrdD.
  CTP => CMP. CTP + H2O <=> CMP + Diphosphate (R00515, EC 3.6.1.9). Catalysed by nucleoside triphosphate diphosphatase: mazG.
  CTP => dCTP. CTP + Formate <=> dCTP + CO2 + H2O (R11636, EC 1.1.98.6). Catalysed by ribonucleoside-triphosphate reductase (formate): nrdD.
  XTP => Xanthosine 5'-phosphate. XTP + H2O <=> Xanthosine 5'-phosphate + Diphosphate (R02720, EC 3.6.1.66). Catalysed by XTP/dITP diphosphohydrolase: NCTC13378_01552.
  dIDP <=> dITP. ATP + dIDP <=> ADP + dITP (R03530, EC 2.7.4.6). Catalysed by nucleoside-diphosphate kinase: ndk.
  dITP => 2'-Deoxyinosine 5'-phosphate. dITP + H2O <=> 2'-Deoxyinosine 5'-phosphate + Diphosphate (R03531, EC 3.6.1.66). Catalysed by XTP/dITP diphosphohydrolase: NCTC13378_01552.
  2'-Deoxyinosine 5'-phosphate => Deoxyinosine. 2'-Deoxyinosine 5'-phosphate + H2O <=> Deoxyinosine + Orthophosphate (R12958, EC 3.1.3.5, 3.1.3.89). Catalysed by 5'/3'-nucleotidase: surE; 5'-deoxynucleotidase: yfbR.
  Deoxyinosine <=> Hypoxanthine. Deoxyinosine + Orthophosphate <=> Hypoxanthine + 2-Deoxy-D-ribose 1-phosphate (R02748, EC 2.4.2.1). Catalysed by purine-nucleoside phosphorylase: deoD.
  IDP <=> ITP. ATP + IDP <=> ADP + ITP (R00722, EC 2.7.4.6). Catalysed by nucleoside-diphosphate kinase: ndk.
  dAMP <=> dADP. ATP + dAMP <=> ADP + dADP (R01547, EC 2.7.4.3). Catalysed by adenylate kinase: adk.
  dAMP => Deoxyadenosine. dAMP + H2O <=> Deoxyadenosine + Orthophosphate (R02088, EC 3.1.3.5, 3.1.3.89). Catalysed by 5'/3'-nucleotidase: surE; 5'-deoxynucleotidase: yfbR.
  Deoxyadenosine <=> Adenine. Deoxyadenosine + Orthophosphate <=> Adenine + 2-Deoxy-D-ribose 1-phosphate (R02557, EC 2.4.2.1). Catalysed by purine-nucleoside phosphorylase: deoD.

## Modules complete in this genome
  Adenine ribonucleotide biosynthesis, IMP => ADP,ATP (M00049)
  Guanine ribonucleotide biosynthesis, IMP => GDP,GTP (M00050)
  Pyrimidine ribonucleotide biosynthesis, UMP => UDP/UTP,CDP/CTP (M00052)
  Deoxyribonucleotide biosynthesis, ADP/GDP/CDP/UDP => dATP/dGTP/dCTP/dUTP (M00053)
  Pyrimidine deoxyribonucleotide biosynthesis, UDP => dTTP (M00938)
